One subsystem of B22L (wtscott31/megasphaera-mjr8396c-gem), a genome-scale metabolic model of an organism or community that the file does not name: 5 reactions and 3 genes.

1. L-Glutamine amidohydrolase, EC 3.5.1.38, 3.5.1.2
   H2O + L-Glutamine → L-Glutamate + NH3  (cytosol)
   Genes: NZ_CP007443_1_1194 or NZ_CP007443_1_45
   KEGG R00256; MetaNetX MNXR100030

2. L-Glutamate:tRNA(Glu) ligase (AMP-forming), EC 6.1.1.17
   ATP + L-Glutamate + tRNA-Glu → PPi + H+ + AMP + L-Glutamyl-tRNA-Glu  (cytosol)
   Genes: NZ_CP007443_1_185
   KEGG R05578; MetaNetX MNXR100295

3. L-Asparagine amidohydrolase, EC 3.5.1.38, 3.5.1.2
   H2O + L-Asparagine → NH3 + L-Aspartate  (cytosol)
   Genes: NZ_CP007443_1_1194 or NZ_CP007443_1_45
   KEGG R00485; MetaNetX MNXR96056

4. L-Aspartate ammonia-lyase, EC 3.5.1.38, 3.5.1.2
   L-Aspartate → NH3 + Fumarate  (cytosol)
   Genes: NZ_CP007443_1_1194 or NZ_CP007443_1_45
   KEGG R00490; MetaNetX MNXR96099

5. D-Glutamine amidohydrolase, EC 3.5.1.38, 3.5.1.2
   H2O + D-Glutamine → NH3 + D-Glutamate  (cytosol)
   Genes: NZ_CP007443_1_1194 or NZ_CP007443_1_45
   KEGG R01579; MetaNetX MNXR107063

Genes: NZ_CP007443_1_1194, NZ_CP007443_1_45, NZ_CP007443_1_185

Subsystem: glutaminyl-tRNAgln biosynthesis via transamidation